Pathway: Metabolic pathways - Pantoea agglomerans C410P1 (part 2 of 9)
KEGG pathway pagc01100
Organism: Pantoea agglomerans C410P1 (Prokaryotes > Bacteria > Enterobacteria > Pantoea)
Genes are placed on KEGG's reference pathway by orthology. The organism may not use every step.

Valine/isoleucine biosynthesis, pyruvate => valine / 2-oxobutanoate => isoleucine (module M00019, complete in this genome)
(4) (R)-2,3-Dihydroxy-3-methylbutanoate <=> 3-Methyl-2-oxobutanoic acid. (R)-2,3-Dihydroxy-3-methylbutanoate <=> 3-Methyl-2-oxobutanoic acid + H2O (R04441, EC 4.2.1.9). Catalysed by dihydroxy-acid dehydratase: BEE12_06005.
(5) 3-Methyl-2-oxobutanoic acid <=> L-Valine. L-Valine + 2-Oxoglutarate <=> 3-Methyl-2-oxobutanoic acid + L-Glutamate (R01214, EC 2.6.1.42). Catalysed by branched-chain amino acid aminotransferase: BEE12_06010.
(6) New starting compound: 2-Oxobutanoate <=> (S)-2-Aceto-2-hydroxybutanoate. Pyruvate + 2-Oxobutanoate <=> (S)-2-Aceto-2-hydroxybutanoate + CO2 (R08648, EC 2.2.1.6). Catalysed by acetolactate synthase I/II/III large subunit: BEE12_06020, BEE12_10275, BEE12_23385; acetolactate synthase I/III small subunit: BEE12_10280; acetolactate synthase II small subunit: ilvM.
(7) (S)-2-Aceto-2-hydroxybutanoate <=> (R)-3-Hydroxy-3-methyl-2-oxopentanoate (R05069, EC 1.1.1.86). Catalysed by ketol-acid reductoisomerase: BEE12_05990.
(8) (R)-3-Hydroxy-3-methyl-2-oxopentanoate => (R)-2,3-Dihydroxy-3-methylpentanoate. (R)-2,3-Dihydroxy-3-methylpentanoate + NADP+ <=> (R)-3-Hydroxy-3-methyl-2-oxopentanoate + NADPH + H+ (R05068, EC 1.1.1.86). Catalysed by ketol-acid reductoisomerase: BEE12_05990.
(9) (R)-2,3-Dihydroxy-3-methylpentanoate <=> (S)-3-Methyl-2-oxopentanoic acid. (R)-2,3-Dihydroxy-3-methylpentanoate <=> (S)-3-Methyl-2-oxopentanoic acid + H2O (R05070, EC 4.2.1.9). Catalysed by dihydroxy-acid dehydratase: BEE12_06005.
(10) (S)-3-Methyl-2-oxopentanoic acid <=> L-Isoleucine. L-Isoleucine + 2-Oxoglutarate <=> (S)-3-Methyl-2-oxopentanoic acid + L-Glutamate (R02199, EC 2.6.1.42). Catalysed by branched-chain amino acid aminotransferase: BEE12_06010.

Methionine salvage pathway (module M00034, complete in this genome)
(1) L-Methionine <=> S-Adenosyl-L-methionine. Orthophosphate + Diphosphate + S-Adenosyl-L-methionine <=> ATP + L-Methionine + H2O (R00177, EC 2.5.1.6). Catalysed by S-adenosylmethionine synthetase: BEE12_03335.
(2) S-Adenosyl-L-methionine <=> S-Adenosylmethioninamine. S-Adenosyl-L-methionine + H+ <=> S-Adenosylmethioninamine + CO2 (R00178, EC 4.1.1.50). Catalysed by S-adenosylmethionine decarboxylase: BEE12_10505.
(3) S-Adenosylmethioninamine <=> 5'-Methylthioadenosine. S-Adenosylmethioninamine + Putrescine <=> 5'-Methylthioadenosine + Spermidine (R01920, EC 2.5.1.16). Catalysed by spermidine synthase: BEE12_10510.
(4) 5'-Methylthioadenosine <=> 5-Methylthio-D-ribose. 5'-Methylthioadenosine + H2O <=> Adenine + 5-Methylthio-D-ribose (R01401, EC 3.2.2.9). Catalysed by adenosylhomocysteine nucleosidase: BEE12_10655.
(5) 5-Methylthio-D-ribose <=> S-Methyl-5-thio-D-ribose 1-phosphate. ATP + 5-Methylthio-D-ribose <=> ADP + S-Methyl-5-thio-D-ribose 1-phosphate (R04143, EC 2.7.1.100). Catalysed by 5-methylthioribose kinase: BEE12_11035.
- Alternative to steps 4-5: 5'-Methylthioadenosine <=> S-Methyl-5-thio-D-ribose 1-phosphate. 5'-Methylthioadenosine + Orthophosphate <=> Adenine + S-Methyl-5-thio-D-ribose 1-phosphate (R01402, EC 2.4.2.28). Catalysed by purine-nucleoside/S-methyl-5'-thioadenosine phosphorylase / adenosine deaminase: BEE12_02560.
(6) S-Methyl-5-thio-D-ribose 1-phosphate <=> S-Methyl-5-thio-D-ribulose 1-phosphate (R04420, EC 5.3.1.23). Catalysed by methylthioribose-1-phosphate isomerase: BEE12_11030.
(7) S-Methyl-5-thio-D-ribulose 1-phosphate <=> 2,3-Diketo-5-methylthiopentyl-1-phosphate. S-Methyl-5-thio-D-ribulose 1-phosphate <=> 2,3-Diketo-5-methylthiopentyl-1-phosphate + H2O (R07392, EC 4.2.1.109). Catalysed by methylthioribulose-1-phosphate dehydratase: BEE12_11015.
(8) 2,3-Diketo-5-methylthiopentyl-1-phosphate <=> 2-Hydroxy-3-keto-5-methylthiopentenyl-1-phosphate. Reaction R07393. No gene is listed for this step.
(9) 2-Hydroxy-3-keto-5-methylthiopentenyl-1-phosphate <=> 1,2-Dihydroxy-5-(methylthio)pent-1-en-3-one. Reaction R07394. No gene is listed for this step.
- Alternative to steps 8-9: 2,3-Diketo-5-methylthiopentyl-1-phosphate <=> 1,2-Dihydroxy-5-(methylthio)pent-1-en-3-one. 2,3-Diketo-5-methylthiopentyl-1-phosphate + H2O <=> 1,2-Dihydroxy-5-(methylthio)pent-1-en-3-one + Orthophosphate (R07395, EC 3.1.3.77). Catalysed by enolase-phosphatase E1: BEE12_11020.
(10) 1,2-Dihydroxy-5-(methylthio)pent-1-en-3-one <=> 4-Methylthio-2-oxobutanoic acid. 1,2-Dihydroxy-5-(methylthio)pent-1-en-3-one + Oxygen <=> 4-Methylthio-2-oxobutanoic acid + Formate (R07364, EC 1.13.11.54). Catalysed by 1,2-dihydroxy-3-keto-5-methylthiopentene dioxygenase: BEE12_11025.
(11) 4-Methylthio-2-oxobutanoic acid <=> L-Methionine. 4-Methylthio-2-oxobutanoic acid + L-Glutamate <=> L-Methionine + 2-Oxoglutarate (R07396, EC 2.6.1.57). Catalysed by aromatic-amino-acid transaminase: BEE12_08140.

Histidine biosynthesis, PRPP => histidine (module M00026, complete in this genome)
(1) 5-Phospho-alpha-D-ribose 1-diphosphate <=> 1-(5-Phospho-D-ribosyl)-ATP. 1-(5-Phospho-D-ribosyl)-ATP + Diphosphate <=> ATP + 5-Phospho-alpha-D-ribose 1-diphosphate (R01071, EC 2.4.2.17). Catalysed by ATP phosphoribosyltransferase: BEE12_00360.
(2) 1-(5-Phospho-D-ribosyl)-ATP <=> Phosphoribosyl-AMP. 1-(5-Phospho-D-ribosyl)-ATP + H2O <=> Phosphoribosyl-AMP + Diphosphate (R04035, EC 3.6.1.31). Catalysed by phosphoribosyl-AMP cyclohydrolase / phosphoribosyl-ATP pyrophosphohydrolase: BEE12_00395.
(3) Phosphoribosyl-AMP <=> 5-(5-Phospho-D-ribosylaminoformimino)-1-(5-phosphoribosyl)-imidazole-4-carboxamide. Phosphoribosyl-AMP + H2O <=> 5-(5-Phospho-D-ribosylaminoformimino)-1-(5-phosphoribosyl)-imidazole-4-carboxamide (R04037, EC 3.5.4.19). Catalysed by phosphoribosyl-AMP cyclohydrolase / phosphoribosyl-ATP pyrophosphohydrolase: BEE12_00395.
(4) 5-(5-Phospho-D-ribosylaminoformimino)-1-(5-phosphoribosyl)-imidazole-4-carboxamide <=> N-(5'-Phospho-D-1'-ribulosylformimino)-5-amino-1-(5''-phospho-D-ribosyl)-4-imidazolecarboxamide (R04640, EC 5.3.1.16). Catalysed by phosphoribosylformimino-5-aminoimidazole carboxamide ribotide isomerase: BEE12_00385.
(5) N-(5'-Phospho-D-1'-ribulosylformimino)-5-amino-1-(5''-phospho-D-ribosyl)-4-imidazolecarboxamide <=> D-erythro-1-(Imidazol-4-yl)glycerol 3-phosphate. N-(5'-Phospho-D-1'-ribulosylformimino)-5-amino-1-(5''-phospho-D-ribosyl)-4-imidazolecarboxamide + L-Glutamine <=> D-erythro-1-(Imidazol-4-yl)glycerol 3-phosphate + 1-(5'-Phosphoribosyl)-5-amino-4-imidazolecarboxamide + L-Glutamate (R04558, EC 4.3.2.10). Catalysed by imidazole glycerol-phosphate synthase subunit HisF: BEE12_00390; imidazole glycerol-phosphate synthase subunit HisH: BEE12_00380.
(6) D-erythro-1-(Imidazol-4-yl)glycerol 3-phosphate <=> 3-(Imidazol-4-yl)-2-oxopropyl phosphate. D-erythro-1-(Imidazol-4-yl)glycerol 3-phosphate <=> 3-(Imidazol-4-yl)-2-oxopropyl phosphate + H2O (R03457, EC 4.2.1.19). Catalysed by imidazoleglycerol-phosphate dehydratase / histidinol-phosphatase: BEE12_00375.
(7) 3-(Imidazol-4-yl)-2-oxopropyl phosphate <=> L-Histidinol phosphate. L-Histidinol phosphate + 2-Oxoglutarate <=> 3-(Imidazol-4-yl)-2-oxopropyl phosphate + L-Glutamate (R03243, EC 2.6.1.9). Catalysed by histidinol-phosphate aminotransferase: BEE12_00370.
(8) L-Histidinol phosphate <=> L-Histidinol. L-Histidinol phosphate + H2O <=> L-Histidinol + Orthophosphate (R03013, EC 3.1.3.15). Catalysed by imidazoleglycerol-phosphate dehydratase / histidinol-phosphatase: BEE12_00375.
(9) L-Histidinol <=> L-Histidinal. L-Histidinol + NAD+ <=> L-Histidinal + NADH + H+ (R03012, EC 1.1.1.23). Catalysed by histidinol dehydrogenase: BEE12_00365.
(10) L-Histidinal <=> L-Histidine. L-Histidinal + H2O + NAD+ <=> L-Histidine + NADH + H+ (R01163, EC 1.1.1.23). Catalysed by histidinol dehydrogenase: BEE12_00365.

Glycolysis (Embden-Meyerhof pathway), glucose => pyruvate (module M00001, complete in this genome)
(1) alpha-D-Glucose <=> alpha-D-Glucose 6-phosphate. ATP + alpha-D-Glucose <=> ADP + alpha-D-Glucose 6-phosphate (R01786, EC 2.7.1.2). Catalysed by glucokinase: BEE12_01530.
(2) alpha-D-Glucose 6-phosphate <=> D-Fructose 6-phosphate (R13199, EC 5.3.1.9). Catalysed by glucose-6-phosphate isomerase: BEE12_08000.
(3) D-Fructose 6-phosphate <=> D-Fructose 1,6-bisphosphate. ATP + D-Fructose 6-phosphate <=> ADP + D-Fructose 1,6-bisphosphate (R00756, EC 2.7.1.11). Catalysed by 6-phosphofructokinase 1: BEE12_06275, BEE12_16425.
(4) D-Fructose 1,6-bisphosphate <=> Glycerone phosphate + D-Glyceraldehyde 3-phosphate (R01068, EC 4.1.2.13). Catalysed by fructose-bisphosphate aldolase, class II: BEE12_03295, BEE12_09705, BEE12_16440.
(5) Glycerone phosphate <=> D-Glyceraldehyde 3-phosphate. D-Glyceraldehyde 3-phosphate <=> Glycerone phosphate (R01015, EC 5.3.1.1). Catalysed by triosephosphate isomerase (TIM): BEE12_06260.
(6) D-Glyceraldehyde 3-phosphate <=> 3-Phospho-D-glyceroyl phosphate. D-Glyceraldehyde 3-phosphate + Orthophosphate + NAD+ <=> 3-Phospho-D-glyceroyl phosphate + NADH + H+ (R01061, EC 1.2.1.12). Catalysed by glyceraldehyde 3-phosphate dehydrogenase (phosphorylating): BEE12_17700.
(7) 3-Phospho-D-glyceroyl phosphate <=> 3-Phospho-D-glycerate. ATP + 3-Phospho-D-glycerate <=> ADP + 3-Phospho-D-glyceroyl phosphate (R01512, EC 2.7.2.3). Catalysed by phosphoglycerate kinase: BEE12_03300.
(8) 3-Phospho-D-glycerate <=> 2-Phospho-D-glycerate. 2-Phospho-D-glycerate <=> 3-Phospho-D-glycerate (R01518, EC 5.4.2.11). Catalysed by 2,3-bisphosphoglycerate-dependent phosphoglycerate mutase: gpmA (BEE12_12665); 2,3-bisphosphoglycerate-dependent phosphoglycerate mutase: BEE12_10030.
(9) 2-Phospho-D-glycerate <=> Phosphoenolpyruvate. 2-Phospho-D-glycerate <=> Phosphoenolpyruvate + H2O (R00658, EC 4.2.1.11). Catalysed by enolase 1/2/3: BEE12_02855.
(10) Phosphoenolpyruvate <=> Pyruvate. ATP + Pyruvate <=> ADP + Phosphoenolpyruvate (R00200, EC 2.7.1.40). Catalysed by pyruvate kinase: BEE12_15480, BEE12_18350.

Lysine biosynthesis, succinyl-DAP pathway, aspartate => lysine (module M00016, complete in this genome)
(1) L-Aspartate <=> 4-Phospho-L-aspartate. ATP + L-Aspartate <=> ADP + 4-Phospho-L-aspartate (R00480, EC 2.7.2.4). Catalysed by aspartate kinase: BEE12_08005; bifunctional aspartokinase / homoserine dehydrogenase 1: BEE12_10055; bifunctional aspartokinase / homoserine dehydrogenase 2: BEE12_06160.
(2) 4-Phospho-L-aspartate <=> L-Aspartate 4-semialdehyde. L-Aspartate 4-semialdehyde + Orthophosphate + NADP+ <=> 4-Phospho-L-aspartate + NADPH + H+ (R02291, EC 1.2.1.11). Catalysed by aspartate-semialdehyde dehydrogenase: BEE12_05380.
(3) L-Aspartate 4-semialdehyde <=> (2S,4S)-4-Hydroxy-2,3,4,5-tetrahydrodipicolinate. L-Aspartate 4-semialdehyde + Pyruvate <=> (2S,4S)-4-Hydroxy-2,3,4,5-tetrahydrodipicolinate + H2O (R10147, EC 4.3.3.7). Catalysed by 4-hydroxy-tetrahydrodipicolinate synthase: BEE12_01825, BEE12_16500.
(4) (2S,4S)-4-Hydroxy-2,3,4,5-tetrahydrodipicolinate <=> 2,3,4,5-Tetrahydrodipicolinate. 2,3,4,5-Tetrahydrodipicolinate + NAD+ + H2O <=> (2S,4S)-4-Hydroxy-2,3,4,5-tetrahydrodipicolinate + NADH + H+ (R04198, EC 1.17.1.8). Catalysed by 4-hydroxy-tetrahydrodipicolinate reductase: BEE12_10145. Alternatively: 2,3,4,5-Tetrahydrodipicolinate + NADP+ + H2O <=> (2S,4S)-4-Hydroxy-2,3,4,5-tetrahydrodipicolinate + NADPH + H+ (R04199, EC 1.17.1.8). Catalysed by 4-hydroxy-tetrahydrodipicolinate reductase: BEE12_10145.
(5) 2,3,4,5-Tetrahydrodipicolinate <=> N-Succinyl-2-L-amino-6-oxoheptanedioate. Succinyl-CoA + 2,3,4,5-Tetrahydrodipicolinate + H2O <=> CoA + N-Succinyl-2-L-amino-6-oxoheptanedioate (R04365, EC 2.3.1.117). Catalysed by 2,3,4,5-tetrahydropyridine-2,6-dicarboxylate N-succinyltransferase: BEE12_10680.
(6) N-Succinyl-2-L-amino-6-oxoheptanedioate <=> N-Succinyl-LL-2,6-diaminoheptanedioate. N-Succinyl-LL-2,6-diaminoheptanedioate + 2-Oxoglutarate <=> N-Succinyl-2-L-amino-6-oxoheptanedioate + L-Glutamate (R04475, EC 2.6.1.17). Catalysed by acetylornithine/N-succinyldiaminopimelate aminotransferase: BEE12_05085.
(7) N-Succinyl-LL-2,6-diaminoheptanedioate <=> LL-2,6-Diaminoheptanedioate. N-Succinyl-LL-2,6-diaminoheptanedioate + H2O <=> Succinate + LL-2,6-Diaminoheptanedioate (R02734, EC 3.5.1.18). Catalysed by succinyl-diaminopimelate desuccinylase: BEE12_01790.
(8) LL-2,6-Diaminoheptanedioate <=> meso-2,6-Diaminoheptanedioate (R02735, EC 5.1.1.7). Catalysed by diaminopimelate epimerase: BEE12_07540.
(9) meso-2,6-Diaminoheptanedioate <=> L-Lysine. meso-2,6-Diaminoheptanedioate <=> L-Lysine + CO2 (R00451, EC 4.1.1.20). Catalysed by diaminopimelate decarboxylase: BEE12_03130.

Methionine biosynthesis, aspartate => homoserine => methionine (module M00017, complete in this genome)
(1) L-Aspartate <=> 4-Phospho-L-aspartate. Reaction R00480 (BEE12_08005, BEE12_10055, BEE12_06160), as in step 1 of module M00016.
(2) 4-Phospho-L-aspartate <=> L-Aspartate 4-semialdehyde. Reaction R02291 (BEE12_05380), as in step 2 of module M00016.
(3) L-Aspartate 4-semialdehyde <=> L-Homoserine. L-Homoserine + NAD+ <=> L-Aspartate 4-semialdehyde + NADH + H+ (R01773, EC 1.1.1.3). Catalysed by bifunctional aspartokinase / homoserine dehydrogenase 1: BEE12_10055; bifunctional aspartokinase / homoserine dehydrogenase 2: BEE12_06160. Alternatively: L-Homoserine + NADP+ <=> L-Aspartate 4-semialdehyde + NADPH + H+ (R01775, EC 1.1.1.3). Catalysed by bifunctional aspartokinase / homoserine dehydrogenase 1: BEE12_10055; bifunctional aspartokinase / homoserine dehydrogenase 2: BEE12_06160.
(4) L-Homoserine <=> O-Succinyl-L-homoserine. Succinyl-CoA + L-Homoserine <=> CoA + O-Succinyl-L-homoserine (R01777, EC 2.3.1.46). Catalysed by homoserine O-succinyltransferase/O-acetyltransferase: BEE12_07950.
(5) O-Succinyl-L-homoserine <=> L-Cystathionine. O-Succinyl-L-homoserine + L-Cysteine <=> L-Cystathionine + Succinate (R03260, EC 2.5.1.48). Catalysed by cystathionine gamma-synthase: BEE12_06165.
(6) From the product of step 3: L-Homoserine <=> O-Phospho-L-homoserine. ATP + L-Homoserine <=> ADP + O-Phospho-L-homoserine (R01771, EC 2.7.1.39). Catalysed by homoserine kinase: BEE12_10060.
(7) O-Phospho-L-homoserine <=> L-Cystathionine. Reaction R13363. No gene is listed for this step.
(8) L-Cystathionine <=> L-Homocysteine. L-Cystathionine + H2O <=> L-Homocysteine + Ammonia + Pyruvate (R01286, EC 4.4.1.13). Catalysed by cysteine-S-conjugate beta-lyase: BEE12_03775; cysteine-S-conjugate beta-lyase: BEE12_15945, BEE12_18455.
(9) L-Homocysteine <=> L-Methionine. 5-Methyltetrahydrofolate + L-Homocysteine <=> Tetrahydrofolate + L-Methionine (R00946, EC 2.1.1.13). Catalysed by 5-methyltetrahydrofolate--homocysteine methyltransferase: BEE12_07975. Alternatively: 5-Methyltetrahydropteroyltri-L-glutamate + L-Homocysteine <=> Tetrahydropteroyltri-L-glutamate + L-Methionine (R04405, EC 2.1.1.14). Catalysed by 5-methyltetrahydropteroyltriglutamate--homocysteine methyltransferase: BEE12_07640, BEE12_19540.

Heme biosynthesis, plants and bacteria, glutamate => heme (module M00121, complete in this genome)
(1) L-Glutamate <=> L-Glutamyl-tRNA(Glu). tRNA(Glu) + L-Glutamate + ATP <=> L-Glutamyl-tRNA(Glu) + Diphosphate + AMP (R05578, EC 6.1.1.17). Catalysed by glutamyl-tRNA synthetase: BEE12_01585.
(2) L-Glutamyl-tRNA(Glu) <=> (S)-4-Amino-5-oxopentanoate. L-Glutamyl-tRNA(Glu) + NADPH + H+ <=> (S)-4-Amino-5-oxopentanoate + tRNA(Glu) + NADP+ (R04109, EC 1.2.1.70). Catalysed by glutamyl-tRNA reductase: BEE12_15040.
(3) (S)-4-Amino-5-oxopentanoate <=> 5-Aminolevulinate. 5-Aminolevulinate <=> (S)-4-Amino-5-oxopentanoate (R02272, EC 5.4.3.8). Catalysed by glutamate-1-semialdehyde 2,1-aminomutase: BEE12_10635.
(4) 5-Aminolevulinate <=> Porphobilinogen. 2 5-Aminolevulinate <=> Porphobilinogen + 2 H2O (R00036, EC 4.2.1.24). Catalysed by porphobilinogen synthase: BEE12_05625.
(5) Porphobilinogen <=> Hydroxymethylbilane. 4 Porphobilinogen + H2O <=> Hydroxymethylbilane + 4 Ammonia (R00084, EC 2.5.1.61). Catalysed by hydroxymethylbilane synthase: BEE12_07525.
(6) Hydroxymethylbilane <=> Uroporphyrinogen III. Hydroxymethylbilane <=> Uroporphyrinogen III + H2O (R03165, EC 4.2.1.75). Catalysed by uroporphyrinogen-III synthase: BEE12_07520.
(7) Uroporphyrinogen III <=> Coproporphyrinogen III. Uroporphyrinogen III <=> Coproporphyrinogen III + 4 CO2 (R03197, EC 4.1.1.37). Catalysed by uroporphyrinogen decarboxylase: BEE12_07895.
(8) Coproporphyrinogen III <=> Protoporphyrinogen IX. Coproporphyrinogen III + Oxygen <=> Protoporphyrinogen IX + 2 CO2 + 2 H2O (R03220, EC 1.3.3.3). Catalysed by coproporphyrinogen III oxidase: BEE12_01730.
(9) Protoporphyrinogen IX <=> Protoporphyrin. Protoporphyrinogen IX + 3 Quinone <=> Protoporphyrin + 3 Hydroquinone (R09489, EC 1.3.5.3). Catalysed by menaquinone-dependent protoporphyrinogen oxidase: BEE12_07745.
(10) Protoporphyrin <=> Heme. Protoporphyrin + Fe2+ <=> Heme + 2 H+ (R00310, EC 4.98.1.1). Catalysed by protoporphyrin/coproporphyrin ferrochelatase: BEE12_11785, BEE12_19445.

Pimeloyl-ACP biosynthesis, BioC-BioH pathway, malonyl-ACP => pimeloyl-ACP (module M00572, complete in this genome)
(1) Malonyl-[acyl-carrier protein] <=> Malonyl-[acp] methyl ester. S-Adenosyl-L-methionine + Malonyl-[acyl-carrier protein] <=> S-Adenosyl-L-homocysteine + Malonyl-[acp] methyl ester (R09543, EC 2.1.1.197). Catalysed by malonyl-CoA O-methyltransferase: BEE12_12740.
(2) Malonyl-[acp] methyl ester <=> 3-Ketoglutaryl-[acp] methyl ester. Malonyl-[acp] methyl ester + Malonyl-[acyl-carrier protein] <=> 3-Ketoglutaryl-[acp] methyl ester + CO2 + Acyl-carrier protein (R10115, EC 2.3.1.179, 2.3.1.41). Catalysed by 3-oxoacyl-[acyl-carrier-protein] synthase I: BEE12_01305, BEE12_13985; 3-oxoacyl-[acyl-carrier-protein] synthase II: BEE12_14000, BEE12_14235, BEE12_23465.
(3) 3-Ketoglutaryl-[acp] methyl ester <=> 3-Hydroxyglutaryl-[acp] methyl ester. 3-Ketoglutaryl-[acp] methyl ester + NADPH + H+ <=> 3-Hydroxyglutaryl-[acp] methyl ester + NADP+ (R10116, EC 1.1.1.100). Catalysed by 3-oxoacyl-[acyl-carrier protein] reductase: BEE12_09340, BEE12_13995, fabG.
(4) 3-Hydroxyglutaryl-[acp] methyl ester <=> Enoylglutaryl-[acp] methyl ester. 3-Hydroxyglutaryl-[acp] methyl ester <=> Enoylglutaryl-[acp] methyl ester + H2O (R10117, EC 4.2.1.59). Catalysed by 3-hydroxyacyl-[acyl-carrier-protein] dehydratase: BEE12_10750.
(5) Enoylglutaryl-[acp] methyl ester <=> Glutaryl-[acp] methyl ester. Enoylglutaryl-[acp] methyl ester + NADPH + H+ <=> Glutaryl-[acp] methyl ester + NADP+ (R10118, EC 1.3.1.10). Catalysed by enoyl-[acyl-carrier protein] reductase I: BEE12_17300.
(6) Glutaryl-[acp] methyl ester <=> 3-Ketopimeloyl-[acp] methyl ester. Glutaryl-[acp] methyl ester + Malonyl-[acyl-carrier protein] <=> 3-Ketopimeloyl-[acp] methyl ester + CO2 + Acyl-carrier protein (R10119, EC 2.3.1.179, 2.3.1.41). Catalysed by 3-oxoacyl-[acyl-carrier-protein] synthase I: BEE12_01305, BEE12_13985; 3-oxoacyl-[acyl-carrier-protein] synthase II: BEE12_14000, BEE12_14235, BEE12_23465.
(7) 3-Ketopimeloyl-[acp] methyl ester <=> 3-Hydroxypimeloyl-[acp] methyl ester. 3-Ketopimeloyl-[acp] methyl ester + NADPH + H+ <=> 3-Hydroxypimeloyl-[acp] methyl ester + NADP+ (R10120, EC 1.1.1.100). Catalysed by 3-oxoacyl-[acyl-carrier protein] reductase: BEE12_09340, BEE12_13995, fabG.
(8) 3-Hydroxypimeloyl-[acp] methyl ester <=> Enoylpimeloyl-[acp] methyl ester. 3-Hydroxypimeloyl-[acp] methyl ester <=> Enoylpimeloyl-[acp] methyl ester + H2O (R10121, EC 4.2.1.59). Catalysed by 3-hydroxyacyl-[acyl-carrier-protein] dehydratase: BEE12_10750.
(9) Enoylpimeloyl-[acp] methyl ester <=> Pimeloyl-[acyl-carrier protein] methyl ester. Enoylpimeloyl-[acp] methyl ester + NADPH + H+ <=> Pimeloyl-[acyl-carrier protein] methyl ester + NADP+ (R10122, EC 1.3.1.10). Catalysed by enoyl-[acyl-carrier protein] reductase I: BEE12_17300.
(10) Pimeloyl-[acyl-carrier protein] methyl ester <=> Pimeloyl-[acyl-carrier protein]. Pimeloyl-[acyl-carrier protein] methyl ester + H2O <=> Pimeloyl-[acyl-carrier protein] + Methanol (R09725, EC 3.1.1.85). Catalysed by pimeloyl-[acyl-carrier protein] methyl ester esterase: BEE12_05265.

Ubiquinone biosynthesis, prokaryotes, chorismate (+ polyprenyl-PP) => ubiquinol (module M00117, complete in this genome)
(1) Chorismate <=> 4-Hydroxybenzoate. 4-Hydroxybenzoate + Pyruvate <=> Chorismate (R01302, EC 4.1.3.40). Catalysed by chorismate lyase: BEE12_08060.
(2) 4-Hydroxybenzoate + all-trans-Polyprenyl diphosphate <=> 4-Hydroxy-3-polyprenylbenzoate. all-trans-Polyprenyl diphosphate + 4-Hydroxybenzoate <=> 4-Hydroxy-3-polyprenylbenzoate + Diphosphate (R05000, EC 2.5.1.39). Catalysed by 4-hydroxybenzoate polyprenyltransferase: BEE12_08065.
(3) 4-Hydroxy-3-polyprenylbenzoate <=> 2-Polyprenylphenol. 2-Polyprenylphenol + CO2 <=> 4-Hydroxy-3-polyprenylbenzoate (R04985, EC 4.1.1.98). Catalysed by 4-hydroxy-3-polyprenylbenzoate decarboxylase: BEE12_07710; flavin prenyltransferase: BEE12_01205.
(4) 2-Polyprenylphenol <=> 2-Polyprenyl-6-hydroxyphenol. 2-Polyprenylphenol + NADPH + H+ + Oxygen <=> 2-Polyprenyl-6-hydroxyphenol + NADP+ + H2O (R08768, EC 1.14.13.240). Catalysed by 2-polyprenylphenol 6-hydroxylase: BEE12_03230.
(5) 2-Polyprenyl-6-hydroxyphenol <=> 2-Polyprenyl-6-methoxyphenol. 2-Polyprenyl-6-hydroxyphenol + S-Adenosyl-L-methionine <=> 2-Polyprenyl-6-methoxyphenol + S-Adenosyl-L-homocysteine (R08769, EC 2.1.1.222). Catalysed by 2-polyprenyl-6-hydroxyphenyl methylase / 3-demethylubiquinone-9 3-methyltransferase: BEE12_01000.
(6) 2-Polyprenyl-6-methoxyphenol <=> 2-Methoxy-6-all-trans-polyprenyl-1,4-benzoquinol. 2-Polyprenyl-6-methoxyphenol + Oxygen <=> 2-Methoxy-6-all-trans-polyprenyl-1,4-benzoquinol + H2O (R12658, EC 1.14.13.-). Catalysed by 2-octaprenyl-6-methoxyphenol hydroxylase: BEE12_03235.
(7) 2-Methoxy-6-all-trans-polyprenyl-1,4-benzoquinol <=> 5-Methoxy-2-methyl-3-(all-trans-polyprenyl)benzene-1,4-diol. S-Adenosyl-L-methionine + 2-Methoxy-6-all-trans-polyprenyl-1,4-benzoquinol <=> S-Adenosyl-L-homocysteine + 5-Methoxy-2-methyl-3-(all-trans-polyprenyl)benzene-1,4-diol (R09737, EC 2.1.1.201). Catalysed by demethylmenaquinone methyltransferase / 2-methoxy-6-polyprenyl-1,4-benzoquinol methylase: BEE12_07665.
(8) 5-Methoxy-2-methyl-3-(all-trans-polyprenyl)benzene-1,4-diol <=> 3-Demethylubiquinol. 5-Methoxy-2-methyl-3-(all-trans-polyprenyl)benzene-1,4-diol + Reduced acceptor + Oxygen <=> 3-Demethylubiquinol + Acceptor + H2O (R12067, EC 1.14.99.60). Catalysed by 3-demethoxyubiquinol 3-hydroxylase: ubiF (BEE12_12335).
(9) 3-Demethylubiquinol <=> Ubiquinol. S-Adenosyl-L-methionine + 3-Demethylubiquinol <=> S-Adenosyl-L-homocysteine + Ubiquinol (R12657, EC 2.1.1.64). Catalysed by 2-polyprenyl-6-hydroxyphenyl methylase / 3-demethylubiquinone-9 3-methyltransferase: BEE12_01000.

C5 isoprenoid biosynthesis, non-mevalonate pathway (module M00096, complete in this genome)
(1) D-Glyceraldehyde 3-phosphate + Pyruvate <=> 1-Deoxy-D-xylulose 5-phosphate. Pyruvate + D-Glyceraldehyde 3-phosphate <=> 1-Deoxy-D-xylulose 5-phosphate + CO2 (R05636, EC 2.2.1.7). Catalysed by 1-deoxy-D-xylulose-5-phosphate synthase: BEE12_11490.
(2) 1-Deoxy-D-xylulose 5-phosphate <=> 2-C-Methyl-D-erythritol 4-phosphate. 2-C-Methyl-D-erythritol 4-phosphate + NADP+ <=> 1-Deoxy-D-xylulose 5-phosphate + NADPH + H+ (R05688, EC 1.1.1.267). Catalysed by 1-deoxy-D-xylulose-5-phosphate reductoisomerase: BEE12_10715.
(3) 2-C-Methyl-D-erythritol 4-phosphate <=> 4-(Cytidine 5'-diphospho)-2-C-methyl-D-erythritol. 2-C-Methyl-D-erythritol 4-phosphate + CTP <=> 4-(Cytidine 5'-diphospho)-2-C-methyl-D-erythritol + Diphosphate (R05633, EC 2.7.7.60). Catalysed by 2-C-methyl-D-erythritol 4-phosphate cytidylyltransferase: BEE12_02785.
(4) 4-(Cytidine 5'-diphospho)-2-C-methyl-D-erythritol <=> 2-Phospho-4-(cytidine 5'-diphospho)-2-C-methyl-D-erythritol. 4-(Cytidine 5'-diphospho)-2-C-methyl-D-erythritol + ATP <=> 2-Phospho-4-(cytidine 5'-diphospho)-2-C-methyl-D-erythritol + ADP (R05634, EC 2.7.1.148). Catalysed by 4-diphosphocytidyl-2-C-methyl-D-erythritol kinase: BEE12_15030.
(5) 2-Phospho-4-(cytidine 5'-diphospho)-2-C-methyl-D-erythritol <=> 2-C-Methyl-D-erythritol 2,4-cyclodiphosphate. 2-Phospho-4-(cytidine 5'-diphospho)-2-C-methyl-D-erythritol <=> 2-C-Methyl-D-erythritol 2,4-cyclodiphosphate + CMP (R05637, EC 4.6.1.12). Catalysed by 2-C-methyl-D-erythritol 2,4-cyclodiphosphate synthase: BEE12_02780.
(6) 2-C-Methyl-D-erythritol 2,4-cyclodiphosphate <=> 1-Hydroxy-2-methyl-2-butenyl 4-diphosphate. 2-C-Methyl-D-erythritol 2,4-cyclodiphosphate + 2 Reduced ferredoxin <=> 1-Hydroxy-2-methyl-2-butenyl 4-diphosphate + H2O + 2 Oxidized ferredoxin (R08689, EC 1.17.7.1). Catalysed by (E)-4-hydroxy-3-methylbut-2-enyl-diphosphate synthase: BEE12_02035. Alternatively: 1-Hydroxy-2-methyl-2-butenyl 4-diphosphate + H2O + Oxidized flavodoxin <=> 2-C-Methyl-D-erythritol 2,4-cyclodiphosphate + Reduced flavodoxin (R10859, EC 1.17.7.3). Catalysed by (E)-4-hydroxy-3-methylbut-2-enyl-diphosphate synthase: BEE12_02035.
(7) 1-Hydroxy-2-methyl-2-butenyl 4-diphosphate <=> Isopentenyl diphosphate. 1-Hydroxy-2-methyl-2-butenyl 4-diphosphate + 2 Reduced ferredoxin + 2 H+ <=> Isopentenyl diphosphate + 2 Oxidized ferredoxin + H2O (R05884, EC 1.17.7.4). Catalysed by 4-hydroxy-3-methylbut-2-en-1-yl diphosphate reductase: BEE12_10140.
(8) Isopentenyl diphosphate <=> Dimethylallyl diphosphate (R01123, EC 5.3.3.2). Catalysed by isopentenyl-diphosphate Delta-isomerase: BEE12_12960.

Deoxyribonucleotide biosynthesis, ADP/GDP/CDP/UDP => dATP/dGTP/dCTP/dUTP (module M00053, complete in this genome)
(1) ADP <=> dADP. dADP + Thioredoxin disulfide + H2O <=> Thioredoxin + ADP (R02017, EC 1.17.4.1). Catalysed by ribonucleoside-diphosphate reductase alpha chain: BEE12_01010; ribonucleoside-diphosphate reductase beta chain: BEE12_01015, BEE12_02460.
(2) dADP <=> dATP. ATP + dADP <=> ADP + dATP (R01137, EC 2.7.4.6). Catalysed by nucleoside-diphosphate kinase: BEE12_02055.
(3) New starting compound: GDP <=> dGDP. dGDP + Thioredoxin disulfide + H2O <=> GDP + Thioredoxin (R02019, EC 1.17.4.1). Catalysed by ribonucleoside-diphosphate reductase alpha chain: BEE12_01010; ribonucleoside-diphosphate reductase beta chain: BEE12_01015, BEE12_02460.
(4) dGDP <=> dGTP. ATP + dGDP <=> ADP + dGTP (R01857, EC 2.7.4.6). Catalysed by nucleoside-diphosphate kinase: BEE12_02055.
(5) New starting compound: CDP <=> dCDP. dCDP + Thioredoxin disulfide + H2O <=> Thioredoxin + CDP (R02024, EC 1.17.4.1). Catalysed by ribonucleoside-diphosphate reductase alpha chain: BEE12_01010; ribonucleoside-diphosphate reductase beta chain: BEE12_01015, BEE12_02460.
(6) dCDP <=> dCTP. ATP + dCDP <=> ADP + dCTP (R02326, EC 2.7.4.6). Catalysed by nucleoside-diphosphate kinase: BEE12_02055.
(7) New starting compound: UDP <=> dUDP. dUDP + Thioredoxin disulfide + H2O <=> Thioredoxin + UDP (R02018, EC 1.17.4.1). Catalysed by ribonucleoside-diphosphate reductase alpha chain: BEE12_01010; ribonucleoside-diphosphate reductase beta chain: BEE12_01015, BEE12_02460.
(8) dUDP <=> dUTP. ATP + dUDP <=> ADP + dUTP (R02331, EC 2.7.4.6). Catalysed by nucleoside-diphosphate kinase: BEE12_02055.

Gluconeogenesis, oxaloacetate => fructose-6P (module M00003, complete in this genome)
(1) Oxaloacetate <=> Phosphoenolpyruvate. ATP + Oxaloacetate <=> ADP + Phosphoenolpyruvate + CO2 (R00341, EC 4.1.1.49). Catalysed by phosphoenolpyruvate carboxykinase (ATP): BEE12_05225.
(2) Phosphoenolpyruvate <=> 2-Phospho-D-glycerate. Reaction R00658 (BEE12_02855), as in step 9 of module M00001.
(3) 2-Phospho-D-glycerate <=> 3-Phospho-D-glycerate. Reaction R01518 (gpmA, BEE12_10030), as in step 8 of module M00001.
(4) 3-Phospho-D-glycerate <=> 3-Phospho-D-glyceroyl phosphate. Reaction R01512 (BEE12_03300), as in step 7 of module M00001.
(5) 3-Phospho-D-glyceroyl phosphate <=> D-Glyceraldehyde 3-phosphate. Reaction R01061 (BEE12_17700), as in step 6 of module M00001.
(6) D-Glyceraldehyde 3-phosphate <=> Glycerone phosphate. Reaction R01015 (BEE12_06260), as in step 5 of module M00001.
(7) Glycerone phosphate + D-Glyceraldehyde 3-phosphate <=> D-Fructose 1,6-bisphosphate. Reaction R01068 (BEE12_03295, BEE12_09705, BEE12_16440), as in step 4 of module M00001.
(8) D-Fructose 1,6-bisphosphate <=> D-Fructose 6-phosphate. D-Fructose 1,6-bisphosphate + H2O <=> D-Fructose 6-phosphate + Orthophosphate (R00762, EC 3.1.3.11). Catalysed by fructose-1,6-bisphosphatase II: BEE12_06235; fructose-1,6-bisphosphatase I: BEE12_04295.

Siroheme biosynthesis, glutamyl-tRNA => siroheme (module M00846, complete in this genome)
(1) L-Glutamyl-tRNA(Glu) <=> (S)-4-Amino-5-oxopentanoate. Reaction R04109 (BEE12_15040), as in step 2 of module M00121.
(2) (S)-4-Amino-5-oxopentanoate <=> 5-Aminolevulinate. Reaction R02272 (BEE12_10635), as in step 3 of module M00121.
(3) 5-Aminolevulinate <=> Porphobilinogen. Reaction R00036 (BEE12_05625), as in step 4 of module M00121.
(4) Porphobilinogen <=> Hydroxymethylbilane. Reaction R00084 (BEE12_07525), as in step 5 of module M00121.
(5) Hydroxymethylbilane <=> Uroporphyrinogen III. Reaction R03165 (BEE12_07520), as in step 6 of module M00121.
(6) Uroporphyrinogen III <=> Precorrin 2. 2 S-Adenosyl-L-methionine + Uroporphyrinogen III <=> 2 S-Adenosyl-L-homocysteine + Precorrin 2 (R03194, EC 2.1.1.107). Catalysed by uroporphyrin-III C-methyltransferase / precorrin-2 dehydrogenase / sirohydrochlorin ferrochelatase: BEE12_02815; uroporphyrin-III C-methyltransferase: BEE12_07515.
(7) Precorrin 2 <=> Sirohydrochlorin. Precorrin 2 + NAD+ <=> Sirohydrochlorin + NADH + H+ (R03947, EC 1.3.1.76). Catalysed by uroporphyrin-III C-methyltransferase / precorrin-2 dehydrogenase / sirohydrochlorin ferrochelatase: BEE12_02815.
(8) Sirohydrochlorin <=> Siroheme. Siroheme + 2 H+ <=> Fe2+ + Sirohydrochlorin (R02864, EC 4.99.1.4). Catalysed by uroporphyrin-III C-methyltransferase / precorrin-2 dehydrogenase / sirohydrochlorin ferrochelatase: BEE12_02815.

Ubiquinone biosynthesis, O2-independent, prokaryotes, chorismate (+ polyprenyl-PP) => ubiquinol (module M00989, complete in this genome)
(1) Chorismate <=> 4-Hydroxybenzoate. Reaction R01302 (BEE12_08060), as in step 1 of module M00117.
(2) 4-Hydroxybenzoate + all-trans-Polyprenyl diphosphate <=> 4-Hydroxy-3-polyprenylbenzoate. Reaction R05000 (BEE12_08065), as in step 2 of module M00117.
(3) 4-Hydroxy-3-polyprenylbenzoate <=> 2-Polyprenylphenol. Reaction R04985 (BEE12_07710, BEE12_01205), as in step 3 of module M00117.
